Pathway: Metabolic pathways - Serinus canaria (common canary) (part 9 of 13)
KEGG pathway scan01100
Organism: Serinus canaria (common canary) (Eukaryotes > Animals > Birds > Passeriformes)
Derived from the reference map by orthology, which does not show that the pathway is active here.

Further reactions
dUDP <=> dUMP. ATP + dUMP <=> ADP + dUDP (R02098, EC 2.7.4.9). Catalysed by dTMP kinase: DTYMK.
dUMP <=> dCMP. dCMP + H2O <=> dUMP + Ammonia (R01663, EC 3.5.4.12). Catalysed by dCMP deaminase: DCTD (103826211).
L-Lysine + Biotin <=> Biocytin. Biocytin + H2O <=> Biotin + L-Lysine (R01077, EC 3.5.1.12). Catalysed by biotinidase: BTD (103812912).
D-Proline <=> 1-Pyrroline-2-carboxylate. D-Proline + Oxygen <=> 1-Pyrroline-2-carboxylate + Hydrogen peroxide (R02894, EC 1.4.3.3). Catalysed by D-amino-acid oxidase: DAO.
Cadaverine <=> 5-Aminopentanal. Cadaverine + H2O + Oxygen <=> 5-Aminopentanal + Ammonia + Hydrogen peroxide (R06740, EC 1.4.3.21). Catalysed by primary-amine oxidase: AOC3 (103821576).
(S)-2,3,4,5-Tetrahydropyridine-2-carboxylate <=> L-Pipecolate. L-Pipecolate + Oxygen <=> (S)-2,3,4,5-Tetrahydropyridine-2-carboxylate + Hydrogen peroxide (R02204, EC 1.5.3.7). Catalysed by sarcosine oxidase / L-pipecolate oxidase: PIPOX.
L-Serine <=> D-Serine (R00589, EC 5.1.1.18). Catalysed by serine racemase: SRR (103820216).
D-Serine <=> Pyruvate. D-Serine <=> Pyruvate + Ammonia (R00221, EC 4.3.1.18). Catalysed by D-serine ammonia-lyase: 103813036.
L-Serine <=> Dehydroalanine. L-Serine <=> Dehydroalanine + H2O (R00590, EC 4.3.1.17). Catalysed by L-serine/L-threonine ammonia-lyase: SDSL.
L-Serine <=> L-Cysteine. L-Serine + Hydrogen sulfide <=> L-Cysteine + H2O (R00891, EC 4.2.1.22). Catalysed by cystathionine beta-synthase: 103815752, 115483834.
L-Serine <=> 5,10-Methylenetetrahydromethanopterin. L-Serine + 5,6,7,8-Tetrahydromethanopterin <=> 5,10-Methylenetetrahydromethanopterin + Glycine + H2O (R09099, EC 2.1.2.1). Catalysed by glycine hydroxymethyltransferase: SHMT1.
Chitin <=> N-Acetyl-D-glucosamine. Chitin + H2O <=> N-Acetyl-D-glucosamine + Chitin (R01206, EC 3.2.1.14). Catalysed by chitinase: 103824513.
Chitin <=> Chitobiose. Chitin + H2O <=> Chitobiose + Chitin (R02334, EC 3.2.1.14). Catalysed by chitinase: 103824513.
Chitobiose <=> N-Acetyl-D-glucosamine. Chitobiose + H2O <=> 2 N-Acetyl-D-glucosamine (R00022, EC 3.2.1.52). Catalysed by hexosaminidase: HEXA, HEXB.
Uroporphyrinogen I <=> Coproporphyrinogen I. Uroporphyrinogen I <=> Coproporphyrinogen I + 4 CO2 (R04972, EC 4.1.1.37). Catalysed by uroporphyrinogen decarboxylase: UROD.
Heme <=> Biliverdin. Heme + 3 [Reduced NADPH---hemoprotein reductase] + 3 Oxygen <=> Biliverdin + CO + Fe2+ + 3 [Oxidized NADPH---hemoprotein reductase] + 3 H2O (R00311, EC 1.14.14.18). Catalysed by heme oxygenase 1: HMOX1 (103813211); heme oxygenase 2: HMOX2 (103817760).
Heme <=> Cytochrome c. Cytochrome c <=> Apocytochrome c + Heme (R02480, EC 4.4.1.17). Catalysed by cytochrome c heme-lyase: 103814878.
Heme <=> Heme O. Heme + H2O + trans,trans-Farnesyl diphosphate <=> Heme O + Diphosphate (R07411, EC 2.5.1.141). Catalysed by heme o synthase: 103819907.
Heme O <=> Heme A. Heme O + H2O + 2 Acceptor <=> Heme A + 2 Reduced acceptor (R07412, EC 1.17.99.9). Catalysed by heme a synthase: ATP6V0E2 (103813894).
L-Proline <=> Hydroxyproline. L-Proline + 2-Oxoglutarate + Oxygen <=> Hydroxyproline + Succinate + CO2 (R01252, EC 1.14.11.2). Catalysed by prolyl 4-hydroxylase: P4HA2 (103817245), P4HA3 (103818432), P4HA1 (103823707).
Hydroxyproline <=> L-1-Pyrroline-3-hydroxy-5-carboxylate. Hydroxyproline + NAD+ <=> L-1-Pyrroline-3-hydroxy-5-carboxylate + NADH + H+ (R03291, EC 1.5.1.2). Catalysed by pyrroline-5-carboxylate reductase: PYCR1, PYCR3.
Hydroxyproline <=> L-1-Pyrroline-3-hydroxy-5-carboxylate. Hydroxyproline + NADP+ <=> L-1-Pyrroline-3-hydroxy-5-carboxylate + NADPH + H+ (R03293, EC 1.5.1.2). Catalysed by pyrroline-5-carboxylate reductase: PYCR1, PYCR3.
alpha-D-Ribose 1-phosphate <=> D-Ribose 5-phosphate (R01057, EC 5.4.2.2, 5.4.2.7). Catalysed by phosphoglucomutase: PGM1; phosphoglucomutase / phosphopentomutase: PGM2.
UMP <=> UTP. UTP + H2O <=> UMP + Diphosphate (R00662, EC 3.6.1.9, 3.6.1.-). Catalysed by ectonucleotide pyrophosphatase/phosphodiesterase family member 1/3: ENPP1, ENPP3; putative bifunctional nucleoside triphosphate pyrophosphatase / methyltransferase: ASMTL.
UMP <=> Uridine. UMP + H2O <=> Uridine + Orthophosphate (R00963, EC 3.1.3.5). Catalysed by 5'-nucleotidase: NT5C2, NT5M, NT5C, NT5C1B, 103822721, NT5C1A, 103826746; 5'-nucleotidase: NT5E.
UMP <=> Uridine. UTP + Uridine <=> UDP + UMP (R00967). Catalysed by uridine kinase: UCKL1, UCK1, UCK2, 103824596.
UMP <=> Uridine. GTP + Uridine <=> GDP + UMP (R00968, EC 2.7.1.48). Catalysed by uridine kinase: UCKL1, UCK1, UCK2, 103824596.
UMP <=> Uridine. ITP + Uridine <=> IDP + UMP (R00970). Catalysed by uridine kinase: UCKL1, UCK1, UCK2, 103824596.
UMP <=> Uridine. dGTP + Uridine <=> dGDP + UMP (R01880). Catalysed by uridine kinase: UCKL1, UCK1, UCK2, 103824596.
UMP <=> Uridine. dTTP + Uridine <=> dTDP + UMP (R02097). Catalysed by uridine kinase: UCKL1, UCK1, UCK2, 103824596.
UMP <=> Uridine. dCTP + Uridine <=> dCDP + UMP (R02327). Catalysed by uridine kinase: UCKL1, UCK1, UCK2, 103824596.
UMP <=> Uridine. dUTP + Uridine <=> dUDP + UMP (R02332). Catalysed by uridine kinase: UCKL1, UCK1, UCK2, 103824596.
Riboflavin <=> FMN. FMN + H2O <=> Riboflavin + Orthophosphate (R00548, EC 3.1.3.2). Catalysed by low molecular weight phosphotyrosine protein phosphatase: ACP1; lysosomal acid phosphatase: ACP2 (103826996).
FAD <=> FMN. FAD + H2O <=> AMP + FMN (R00160, EC 3.6.1.9). Catalysed by ectonucleotide pyrophosphatase/phosphodiesterase family member 1/3: ENPP1, ENPP3.
Thiamin diphosphate <=> Thiamin monophosphate. Thiamin diphosphate + H2O <=> Thiamin monophosphate + Orthophosphate (R00615, EC 3.6.1.15). Catalysed by nucleoside-triphosphatase: NTPCR.
Thiamin diphosphate <=> Thiamin triphosphate. Thiamin diphosphate + ADP <=> Thiamin triphosphate + AMP (R11319, EC 2.7.4.3). Catalysed by adenylate kinase: AK5, AK4, AK1, AK8, AK2, AK7.
1-Phosphatidyl-D-myo-inositol <=> Inositol 1-phosphate. 1-Phosphatidyl-D-myo-inositol + H2O <=> Inositol 1-phosphate + 1,2-Diacyl-sn-glycerol (R03332, EC 3.1.4.11, 4.6.1.13). Catalysed by phosphatidylinositol phospholipase C, gamma-1: PLCG1, 103826392; 1-phosphatidylinositol phosphodiesterase: 108963561; phosphatidylinositol phospholipase C, delta: PLCD1, PLCD4, PLCD3; phosphatidylinositol phospholipase C, beta: PLCB4, PLCB1, PLCB2; phosphatidylinositol phospholipase C, gamma-2: PLCG2; phosphatidylinositol phospholipase C, epsilon: PLCE1; phosphatidylinositol phospholipase C, zeta: PLCZ1; phosphatidylinositol phospholipase C, eta: PLCH1, PLCH2.
Inositol 1-phosphate <=> myo-Inositol. Inositol 1-phosphate + H2O <=> myo-Inositol + Orthophosphate (R01185, EC 3.1.3.25). Catalysed by myo-inositol-1(or 4)-monophosphatase: IMPA1, IMPA2.
1-Phosphatidyl-D-myo-inositol <=> 1-Phosphatidyl-1D-myo-inositol 3-phosphate. ATP + 1-Phosphatidyl-D-myo-inositol <=> ADP + 1-Phosphatidyl-1D-myo-inositol 3-phosphate (R03362, EC 2.7.1.137, 2.7.1.154). Catalysed by phosphatidylinositol 3-kinase: PIK3C3 (103820653); phosphatidylinositol-4-phosphate 3-kinase: PIK3C2G (103820487), PIK3C2A (103826780), PIK3C2B (108963600).
1-Phosphatidyl-D-myo-inositol <=> 1-Phosphatidyl-1D-myo-inositol 3-phosphate. 1-Phosphatidyl-1D-myo-inositol 3-phosphate + H2O <=> 1-Phosphatidyl-D-myo-inositol + Orthophosphate (R03363, EC 3.1.3.64, 3.1.3.67). Catalysed by myotubularin: MTM1 (103816363); phosphatidylinositol-3,4,5-trisphosphate 3-phosphatase and dual-specificity protein phosphatase PTEN: PTEN (103814071).
1-Phosphatidyl-D-myo-inositol <=> 1-Phosphatidyl-1D-myo-inositol 4-phosphate. 1-Phosphatidyl-1D-myo-inositol 4-phosphate + H2O <=> 1-Phosphatidyl-D-myo-inositol + Orthophosphate (R11680, EC 3.1.3.-). Catalysed by phosphatidylinositol 4-phosphatase: SACM1L (103813004); phosphatidylinositol 4-phosphatase: INPP5F (103813790).
1-Phosphatidyl-1D-myo-inositol 4-phosphate <=> 1-Phosphatidyl-D-myo-inositol 4,5-bisphosphate. 1-Phosphatidyl-D-myo-inositol 4,5-bisphosphate + H2O <=> 1-Phosphatidyl-1D-myo-inositol 4-phosphate + Orthophosphate (R04404, EC 3.1.3.36). Catalysed by inositol polyphosphate 5-phosphatase INPP5B/F: OCRL (103816475), INPP5B (103822631); inositol polyphosphate 5-phosphatase INPP5E: INPP5E (103818950); synaptojanin: SYNJ1 (103812415), SYNJ2 (103820593).
1-Phosphatidyl-1D-myo-inositol 4-phosphate <=> 1-Phosphatidyl-1D-myo-inositol 3,4-bisphosphate. ATP + 1-Phosphatidyl-1D-myo-inositol 4-phosphate <=> ADP + 1-Phosphatidyl-1D-myo-inositol 3,4-bisphosphate (R05795, EC 2.7.1.154). Catalysed by phosphatidylinositol-4-phosphate 3-kinase: PIK3C2G, PIK3C2A, PIK3C2B.
1-Phosphatidyl-1D-myo-inositol 3,4-bisphosphate <=> 1-Phosphatidyl-1D-myo-inositol 3-phosphate. 1-Phosphatidyl-1D-myo-inositol 3,4-bisphosphate + H2O <=> 1-Phosphatidyl-1D-myo-inositol 3-phosphate + Orthophosphate (R07299, EC 3.1.3.66). Catalysed by inositol polyphosphate-4-phosphatase: INPP4A, INPP4B.
(GlcN)1 (Ino-P)1 <=> 6-(alpha-D-glucosaminyl)-1D-myo-inositol. G00144 + H2O <=> 6-(alpha-D-glucosaminyl)-1D-myo-inositol + Phosphatidate (R06623, EC 3.1.4.50). Catalysed by glycosylphosphatidylinositol phospholipase D: GPLD1 (103819395).
(GlcN)1 (Ino(acyl)-P)1 (Man)3 (EtN)1 (P)1 <=> (GlcN)1 (Ino(acyl)-P)1 (Man)4 (EtN)1 (P)1. Dolichyl phosphate D-mannose + G00149 <=> Dolichyl phosphate + G00140 (R07129, EC 2.4.1.-). Catalysed by GPI mannosyltransferase 4: PIGZ (103815641).
(GlcN)1 (Ino(acyl)-P)1 (Man)4 (EtN)1 (P)1 <=> (GlcN)1 (Ino(acyl)-P)1 (Man)4 (EtN)2 (P)2. Phosphatidylethanolamine + G00140 <=> 1,2-Diacyl-sn-glycerol + G00141 (R05923, EC 2.7.-.-). Catalysed by GPI ethanolamine phosphate transferase 2/3 subunit F: PIGF; GPI ethanolamine phosphate transferase 3 subunit O: PIGO.
(GlcN)1 (Ino(acyl)-P)1 (Man)4 (EtN)2 (P)2 <=> (GlcN)1 (Ino(acyl)-P)1 (Man)4 (EtN)3 (P)3. Phosphatidylethanolamine + G00141 <=> 1,2-Diacyl-sn-glycerol + G00151 (R05924, EC 2.7.-.-). Catalysed by GPI ethanolamine phosphate transferase 2/3 subunit F: PIGF; ethanolamine phosphate transferase 2 subunit G: PIGG.
2-Polyprenyl-6-methoxyphenol <=> 2-Polyprenyl-6-methoxy-1,4-benzoquinone. 2-Polyprenyl-6-methoxyphenol + Oxygen <=> 2-Polyprenyl-6-methoxy-1,4-benzoquinone + H2O (R08773, EC 1.14.13.-). Catalysed by 4-hydroxy-3-polyprenylbenzoate 5-hydroxylase / 2-methoxy-6-polyprenylphenol 4-hydroxylase: COQ6.
2-Polyprenyl-6-methoxy-1,4-benzoquinone <=> 2-Polyprenyl-3-methyl-6-methoxy-1,4-benzoquinone. 2-Polyprenyl-6-methoxy-1,4-benzoquinone + S-Adenosyl-L-methionine <=> 2-Polyprenyl-3-methyl-6-methoxy-1,4-benzoquinone + S-Adenosyl-L-homocysteine (R08774). Catalysed by 2-methoxy-6-polyprenyl-1,4-benzoquinol methylase: COQ5.
2-Polyprenyl-3-methyl-6-methoxy-1,4-benzoquinone <=> 2-Polyprenyl-3-methyl-5-hydroxy-6-methoxy-1,4-benzoquinone. 2-Polyprenyl-3-methyl-6-methoxy-1,4-benzoquinone + Reduced acceptor + Oxygen <=> 2-Polyprenyl-3-methyl-5-hydroxy-6-methoxy-1,4-benzoquinone + Acceptor + H2O (R08775, EC 1.14.13.-). Catalysed by 3-demethoxyubiquinol 3-hydroxylase: COQ7.
UDP-glucose <=> D-Glucose 1-phosphate. UDP-glucose + H2O <=> UMP + D-Glucose 1-phosphate (R00287, EC 3.6.1.9). Catalysed by ectonucleotide pyrophosphatase/phosphodiesterase family member 1/3: ENPP1, ENPP3.
Sucrose <=> D-Glucose + D-Fructose. Sucrose + H2O <=> D-Fructose + D-Glucose (R00801, EC 3.2.1.20). Catalysed by alpha-glucosidase: 103813714; maltase-glucoamylase: SI; lysosomal alpha-glucosidase: 103817641, GAA (103819935); neutral alpha-glucosidase C: GANC (103826974).
D-Glucose 1-phosphate <=> alpha-D-Glucose 1,6-bisphosphate. 3-Phospho-D-glyceroyl phosphate + D-Glucose 1-phosphate <=> 3-Phospho-D-glycerate + alpha-D-Glucose 1,6-bisphosphate (R01660, EC 2.7.1.106). Catalysed by glucose-1,6-bisphosphate synthase: PGM2L1 (103818436).
Cellobiose <=> D-Glucose. Cellobiose + H2O <=> 2 D-Glucose (R00306, EC 3.2.1.21). Catalysed by beta-glucosidase: 103822644.
Cellodextrin <=> Cellobiose. Cellodextrin + (n-2) H2O <=> (n-2) D-Glucose + Cellobiose (R02887, EC 3.2.1.21). Catalysed by beta-glucosidase: 103822644.
beta-D-Glucoside <=> D-Glucose. beta-D-Glucoside + H2O <=> D-Glucose + ROH (R03527, EC 3.2.1.21). Catalysed by beta-glucosidase: 103822644.
UDP-glucuronate <=> D-Glucuronate. UDP-glucuronate + H2O <=> UDP + D-Glucuronate (R08615, EC 2.4.1.17). Catalysed by glucuronosyltransferase: 103814601, 103814779, 103814784, 103825838, 103825989, 108961734.
D-Glucuronolactone <=> D-Glucarate. D-Glucuronolactone + NAD+ + 2 H2O <=> D-Glucarate + NADH + H+ (R02957, EC 1.2.1.3). Catalysed by aldehyde dehydrogenase (NAD+): ALDH2, 103820318, 103825293; aldehyde dehydrogenase family 9 member A1: ALDH9A1; aldehyde dehydrogenase family 7 member A1: ALDH7A1.
L-Arabitol <=> L-Arabinose. L-Arabitol + NAD+ <=> L-Arabinose + NADH + H+ (R01758, EC 1.1.1.21). Catalysed by aldehyde reductase: 103820473, 103820474, 103820475, 103820479, 103820526.
L-Arabitol <=> L-Arabinose. L-Arabitol + NADP+ <=> L-Arabinose + NADPH + H+ (R01759, EC 1.1.1.21). Catalysed by aldehyde reductase: 103820473, 103820474, 103820475, 103820479, 103820526.
(GlcNAc)3 (Man)3 (Asn)1 <=> (GlcNAc)3 (LFuc)1 (Man)3 (Asn)1. GDP-L-fucose + G00014 <=> GDP + G10770 (R09319, EC 2.4.1.68). Catalysed by glycoprotein 6-alpha-L-fucosyltransferase: FUT8.
(Gal)1 (GlcNAc)3 (LFuc)1 (Man)3 (Asn)1 <=> (Gal)1 (GlcNAc)2 (LFuc)1 (Man)3 (Asn)1. G13057 + H2O <=> N-Acetyl-D-glucosamine + G13058 (R09323, EC 3.2.1.52). Catalysed by hexosaminidase: 103817810, HEXD (103819885).
Indole-3-acetaldehyde <=> Indole-3-acetate. Indole-3-acetaldehyde + NAD+ + H2O <=> Indole-3-acetate + NADH + H+ (R02678, EC 1.2.1.3). Catalysed by aldehyde dehydrogenase (NAD+): ALDH2, 103820318, 103825293; aldehyde dehydrogenase family 9 member A1: ALDH9A1; aldehyde dehydrogenase family 7 member A1: ALDH7A1.
L-Tryptophan <=> Indolepyruvate. L-Tryptophan + H2O + Oxygen <=> Indolepyruvate + Ammonia + Hydrogen peroxide (R00677, EC 1.4.3.2). Catalysed by L-amino-acid oxidase: IL4I1.
3,4-Dihydroxyphenylacetaldehyde <=> 3,4-Dihydroxyphenylacetate. 3,4-Dihydroxyphenylacetaldehyde + NAD+ + H2O <=> 3,4-Dihydroxyphenylacetate + NADH + H+ (R03300, EC 1.2.1.5). Catalysed by aldehyde dehydrogenase (NAD(P)+): ALDH3B1, 103822173.
3,4-Dihydroxyphenylacetaldehyde <=> 3,4-Dihydroxyphenylacetate. 3,4-Dihydroxyphenylacetaldehyde + NADP+ + H2O <=> 3,4-Dihydroxyphenylacetate + NADPH + H+ (R03302, EC 1.2.1.5). Catalysed by aldehyde dehydrogenase (NAD(P)+): ALDH3B1, 103822173.
L-Formylkynurenine <=> Formylanthranilate. L-Formylkynurenine + H2O <=> Formylanthranilate + L-Alanine (R03936, EC 3.7.1.3). Catalysed by kynureninase: KYNU.
Formylanthranilate <=> Anthranilate. Formylanthranilate + H2O <=> Formate + Anthranilate (R00988, EC 3.5.1.9). Catalysed by arylformamidase: AFMID.
Anthranilate <=> L-Kynurenine. L-Kynurenine + H2O <=> Anthranilate + L-Alanine (R00987, EC 3.7.1.3). Catalysed by kynureninase: KYNU.
L-Kynurenine <=> 4-(2-Aminophenyl)-2,4-dioxobutanoate. L-Kynurenine + 2-Oxoglutarate <=> 4-(2-Aminophenyl)-2,4-dioxobutanoate + L-Glutamate (R01956, EC 2.6.1.7). Catalysed by kynurenine---oxoglutarate transaminase / cysteine-S-conjugate beta-lyase / glutamine---phenylpyruvate transaminase: KYAT3, KYAT1; kynurenine/2-aminoadipate aminotransferase: AADAT.
3-Hydroxyanthranilate <=> Cinnavalininate. 2 3-Hydroxyanthranilate + 4 Oxygen <=> Cinnavalininate + 2 Superoxide + 2 Hydrogen peroxide + 2 H+ (R02670, EC 1.11.1.6). Catalysed by catalase: CAT.
Nicotinate D-ribonucleotide <=> Nicotinate. Nicotinate D-ribonucleotide + Diphosphate + ADP + Orthophosphate <=> Nicotinate + 5-Phospho-alpha-D-ribose 1-diphosphate + ATP + H2O + H+ (R01724, EC 6.3.4.21). Catalysed by nicotinate phosphoribosyltransferase: NAPRT (103815030).
1-Methylnicotinamide <=> N1-Methyl-4-pyridone-5-carboxamide. 1-Methylnicotinamide + Oxygen + H2O <=> N1-Methyl-4-pyridone-5-carboxamide + Hydrogen peroxide + H+ (R04085, EC 1.2.3.1). Catalysed by aldehyde oxidase: AOX1.
1-Methylnicotinamide <=> N1-Methyl-2-pyridone-5-carboxamide. 1-Methylnicotinamide + Oxygen + H2O <=> N1-Methyl-2-pyridone-5-carboxamide + Hydrogen peroxide + H+ (R08408, EC 1.2.3.1). Catalysed by aldehyde oxidase: AOX1.
Nicotinate D-ribonucleotide <=> Deamino-NAD+. Deamino-NAD+ + H2O <=> AMP + Nicotinate D-ribonucleotide (R03004, EC 3.6.1.22, 3.6.1.9). Catalysed by ectonucleotide pyrophosphatase/phosphodiesterase family member 1/3: ENPP1, ENPP3; NAD+ diphosphatase: NUDT12 (103822851), NUDT13 (103823706).
Nicotinate D-ribonucleotide <=> Nicotinate D-ribonucleoside. Nicotinate D-ribonucleotide + H2O <=> Nicotinate D-ribonucleoside + Orthophosphate (R03346, EC 3.1.3.5). Catalysed by 5'-nucleotidase: NT5C2, NT5M, NT5C, NT5C1B, 103822721, NT5C1A, 103826746; 5'-nucleotidase: NT5E.
Nicotinate D-ribonucleoside <=> Nicotinate. Nicotinate D-ribonucleoside + Orthophosphate <=> Nicotinate + alpha-D-Ribose 1-phosphate + H+ (R02295, EC 2.4.2.1). Catalysed by purine-nucleoside phosphorylase: PNP.
Nicotinate D-ribonucleotide <=> Nicotinate D-ribonucleoside. Nicotinate D-ribonucleotide + ADP <=> Nicotinate D-ribonucleoside + ATP (R03347, EC 2.7.1.173). Catalysed by nicotinamide/nicotinate riboside kinase: 103816030, NMRK1 (103821060), NMRK2 (103824536).
NAD+ <=> Nicotinamide. NAD+ + H2O <=> Nicotinamide + ADP-ribose (R00102, EC 3.2.2.6). Catalysed by ADP-ribosyl cyclase 1: 103824319; ADP-ribosyl cyclase 2: BST1 (103824309); NAD(+) hydrolase SARM1: SARM1 (103820283).
NAD+ <=> NADP+. ATP + NAD+ <=> ADP + NADP+ (R00104, EC 2.7.1.23). Catalysed by NAD+ kinase: NADK (103820802), NADK2 (103821009).
NAD+ <=> Nicotinamide. NAD+ + Histone N6-acetyl-L-lysine + H2O <=> Nicotinamide + Histone-L-lysine + O-Acetyl-ADP-ribose + H+ (R10633, EC 2.3.1.286). Catalysed by NAD-dependent protein deacetylase sirtuin 1: SIRT1 (103821200); NAD-dependent protein deacetylase sirtuin 3: SIRT3 (103826814); NAD-dependent protein deacetylase/lipoamidase sirtuin 4: SIRT4 (103818255); NAD-dependent protein deacetylase sirtuin 5: SIRT5 (103819409); NAD-dependent protein deacetylase sirtuin 6: SIRT6 (103824554); NAD-dependent protein deacetylase sirtuin 7: SIRT7 (103819914).
NAD+ <=> Nicotinamide. NAD+ + Protein N6-acetyl-L-lysine + H2O <=> Nicotinamide + Protein lysine + O-Acetyl-ADP-ribose + H+ (R10634, EC 2.3.1.286). Catalysed by NAD-dependent protein deacetylase sirtuin 1: SIRT1; NAD-dependent protein deacetylase sirtuin 3: SIRT3; NAD-dependent protein deacetylase/lipoamidase sirtuin 4: SIRT4; NAD-dependent protein deacetylase sirtuin 5: SIRT5; NAD-dependent protein deacetylase sirtuin 6: SIRT6; NAD-dependent protein deacetylase sirtuin 7: SIRT7.
NAD+ <=> NADP+. NADPH + NAD+ + H+ <=> NADP+ + NADH + H+ (R13176, EC 7.1.1.1). Catalysed by proton-translocating NAD(P)+ transhydrogenase: NNT (103824185).
dGDP <=> dGTP. dGTP + Pyruvate <=> dGDP + Phosphoenolpyruvate (R01858, EC 2.7.1.40). Catalysed by pyruvate kinase: PKM.
dGDP <=> dGMP. ATP + dGMP <=> ADP + dGDP (R02090, EC 2.7.4.8). Catalysed by guanylate kinase: GUK1.
dCDP <=> dCMP. ATP + dCMP <=> ADP + dCDP (R01665, EC 2.7.4.14). Catalysed by UMP-CMP kinase: CMPK1; UMP-CMP kinase 2, mitochondrial: CMPK2.
Links Enzyme N6-(lipoyl)lysine + 4-Methyl-2-oxopentanoate and [Dihydrolipoyllysine-residue (2-methylpropanoyl)transferase] S-(3-methylbutanoyl)dihydrolipoyllysine. 4-Methyl-2-oxopentanoate + Enzyme N6-(lipoyl)lysine <=> [Dihydrolipoyllysine-residue (2-methylpropanoyl)transferase] S-(3-methylbutanoyl)dihydrolipoyllysine + CO2 (R01702, EC 1.2.4.4). Catalysed by 2-oxoisovalerate dehydrogenase E1 component subunit beta: BCKDHB.
L-Arginine <=> N(omega)-Hydroxyarginine. L-Arginine + Oxygen + NADPH + H+ <=> N(omega)-Hydroxyarginine + NADP+ + H2O (R00558, EC 1.14.13.39). Catalysed by nitric-oxide synthase, brain: NOS1 (103818226); nitric-oxide synthase, inducible: NOS2 (103820198).
N(omega)-Hydroxyarginine <=> Nitric oxide. NADPH + 2 N(omega)-Hydroxyarginine + 2 Oxygen + H+ <=> NADP+ + 2 Nitric oxide + 2 L-Citrulline + 2 H2O (R00111, EC 1.14.13.39). Catalysed by nitric-oxide synthase, brain: NOS1; nitric-oxide synthase, inducible: NOS2.
4-Guanidinobutanoate <=> 4-Aminobutanoate. L-Arginine + 4-Aminobutanoate <=> L-Ornithine + 4-Guanidinobutanoate (R01989, EC 2.1.4.1). Catalysed by glycine amidinotransferase: GATM.
4-Aminobutanoate <=> Homocarnosine. Homocarnosine + H2O <=> 4-Aminobutanoate + L-Histidine (R01992, EC 3.4.13.18, 3.4.13.20). Catalysed by beta-Ala-His dipeptidase: CNDP1; cytosolic nonspecific dipeptidase: CNDP2.
4-Guanidinobutanoate <=> 4-Aminobutanoate. 4-Guanidinobutanoate + H2O <=> 4-Aminobutanoate + Urea (R01990, EC 3.5.3.7). Catalysed by taurocyamine/4-guanidinobutanoate/3-guanidinopropanoate hydrolase: AGMAT (103824335).
D-Arginine <=> 5-Guanidino-2-oxopentanoate. D-Arginine + H2O + Oxygen <=> 5-Guanidino-2-oxopentanoate + Ammonia + Hydrogen peroxide (R02923, EC 1.4.3.3). Catalysed by D-amino-acid oxidase: DAO.
L-Citrulline <=> L-Arginine. 2 L-Arginine + 4 Oxygen + 3 NADPH + 3 H+ <=> 2 Nitric oxide + 2 L-Citrulline + 3 NADP+ + 4 H2O (R00557, EC 1.14.13.39). Catalysed by nitric-oxide synthase, brain: NOS1; nitric-oxide synthase, inducible: NOS2.
Pyridoxamine phosphate <=> Pyridoxamine. ATP + Pyridoxamine <=> ADP + Pyridoxamine phosphate (R02493, EC 2.7.1.35). Catalysed by pyridoxine kinase: PDXK.
Pyridoxamine phosphate <=> Pyridoxamine. Pyridoxamine + Orthophosphate <=> Pyridoxamine phosphate + H2O (R02494, EC 3.1.3.74). Catalysed by pyridoxal phosphatase: PDXP; pyridoxal phosphate phosphatase PHOSPHO2: PHOSPHO2.
D-Gluconic acid <=> D-Glucono-1,5-lactone. D-Glucono-1,5-lactone + H2O <=> D-Gluconic acid (R01519, EC 3.1.1.17). Catalysed by gluconolactonase: 103812327, 103812328.
D-Gluconic acid <=> 6-Phospho-D-gluconate. ATP + D-Gluconic acid <=> ADP + 6-Phospho-D-gluconate (R01737, EC 2.7.1.12). Catalysed by gluconokinase: IDNK (103822958).
Tryptamine <=> Indole-3-acetaldehyde. Tryptamine + H2O + Oxygen <=> Indole-3-acetaldehyde + Ammonia + Hydrogen peroxide (R02173, EC 1.4.3.4). Catalysed by monoamine oxidase: 103815768, 103815769.
Pregnenolone <=> 3beta-Hydroxypregn-5-en-20-one sulfate. Pregnenolone + Sulfate <=> 3beta-Hydroxypregn-5-en-20-one sulfate + H2O (R08942, EC 3.1.6.2). Catalysed by steryl-sulfatase: STS.
17alpha-Hydroxyprogesterone <=> Androstenedione. 17alpha-Hydroxyprogesterone + [Reduced NADPH---hemoprotein reductase] + Oxygen <=> Androstenedione + Acetate + [Oxidized NADPH---hemoprotein reductase] + H2O (R08518, EC 1.14.14.32). Catalysed by steroid 17alpha-monooxygenase / 17alpha-hydroxyprogesterone deacetylase: 103813852.
11beta-Hydroxyandrost-4-ene-3,17-dione <=> Adrenosterone. 11beta-Hydroxyandrost-4-ene-3,17-dione + NADP+ <=> Adrenosterone + NADPH + H+ (R04758, EC 1.1.1.146). Catalysed by corticosteroid 11-beta-dehydrogenase isozyme 1: HSD11B1L, 103823273, 103823329.
Androstenedione <=> 5alpha-Androstane-3,17-dione. 5alpha-Androstane-3,17-dione + NADP+ <=> Androstenedione + NADPH + H+ (R10242, EC 1.3.1.22). Catalysed by 3-oxo-5-alpha-steroid 4-dehydrogenase 1: SRD5A1; 3-oxo-5-alpha-steroid 4-dehydrogenase 2: SRD5A2; 3-oxo-5-alpha-steroid 4-dehydrogenase 3 / polyprenol reductase: SRD5A3.
5alpha-Androstane-3,17-dione <=> Dihydrotestosterone. 5alpha-Androstane-3,17-dione + NADPH + H+ <=> Dihydrotestosterone + NADP+ (R13220, EC 1.1.1.64). Catalysed by testosterone 17beta-dehydrogenase (NADP+): HSD17B3.
Androsterone <=> Androsterone glucuronide. Androsterone + UDP-glucuronate <=> Androsterone glucuronide + UDP (R02478, EC 2.4.1.17). Catalysed by glucuronosyltransferase: 103814601, 103814779, 103814784, 103825838, 103825989, 108961734.
Progesterone <=> 5beta-Pregnane-3,20-dione. 5beta-Pregnane-3,20-dione + Acceptor <=> Progesterone + Reduced acceptor (R02215, EC 1.3.99.6). Catalysed by 3-oxo-5-beta-steroid 4-dehydrogenase: AKR1D1.
11beta-Hydroxyprogesterone <=> Corticosterone. 11beta-Hydroxyprogesterone + [Reduced NADPH---hemoprotein reductase] + Oxygen <=> Corticosterone + [Oxidized NADPH---hemoprotein reductase] + H2O (R03849, EC 1.14.14.16). Catalysed by steroid 21-monooxygenase: 103822718.
Progesterone <=> 5beta-Pregnane-3,20-dione. Progesterone + NADPH + H+ <=> 5beta-Pregnane-3,20-dione + NADP+ (R02219, EC 1.3.1.3). Catalysed by 3-oxo-5-beta-steroid 4-dehydrogenase: AKR1D1.
Dehydroepiandrosterone <=> Dehydroepiandrosterone sulfate. Dehydroepiandrosterone sulfate + H2O <=> Dehydroepiandrosterone + Sulfate (R03404, EC 3.1.6.2). Catalysed by steryl-sulfatase: STS.
Estrone <=> Estradiol-17beta. Estradiol-17beta + NAD+ <=> Estrone + NADH + H+ (R02352, EC 1.1.1.62). Catalysed by 17beta-estradiol 17-dehydrogenase: HSD17B1 (103821567); 17beta-estradiol 17-dehydrogenase / very-long-chain 3-oxoacyl-CoA reductase: HSD17B12 (103827003); 17beta-estradiol 17-dehydrogenase / 3alpha(17beta)-hydroxysteroid dehydrogenase (NAD+): HSD17B2; 17beta-estradiol 17-dehydrogenase / 3beta-hydroxysteroid 3-dehydrogenase: HSD17B7.
Estradiol-17beta <=> 19-Oxotestosterone. 19-Oxotestosterone + Oxygen + [Reduced NADPH---hemoprotein reductase] <=> Estradiol-17beta + Formate + [Oxidized NADPH---hemoprotein reductase] + H2O (R03087, EC 1.14.14.14). Catalysed by aromatase: 103816009.
19-Oxotestosterone <=> 19-Hydroxytestosterone. 19-Hydroxytestosterone + [Reduced NADPH---hemoprotein reductase] + Oxygen <=> 19-Oxotestosterone + [Oxidized NADPH---hemoprotein reductase] + 2 H2O (R04761, EC 1.14.14.14). Catalysed by aromatase: 103816009.
19-Hydroxytestosterone <=> Testosterone. Testosterone + [Reduced NADPH---hemoprotein reductase] + Oxygen <=> 19-Hydroxytestosterone + [Oxidized NADPH---hemoprotein reductase] + H2O (R02501, EC 1.14.14.14). Catalysed by aromatase: 103816009.
Testosterone <=> Androstenediol. Testosterone + H+ + NADH <=> Androstenediol + NAD+ (R02499, EC 1.1.1.145, 5.3.3.1). Catalysed by 3beta-hydroxy-Delta5-steroid dehydrogenase / steroid Delta-isomerase: 103827136.
Estriol <=> 16alpha-Hydroxyestrone. Estriol + NAD+ <=> 16alpha-Hydroxyestrone + NADH + H+ (R04681, EC 1.1.1.62). Catalysed by 17beta-estradiol 17-dehydrogenase: HSD17B1; 17beta-estradiol 17-dehydrogenase / very-long-chain 3-oxoacyl-CoA reductase: HSD17B12; 17beta-estradiol 17-dehydrogenase / 3alpha(17beta)-hydroxysteroid dehydrogenase (NAD+): HSD17B2; 17beta-estradiol 17-dehydrogenase / 3beta-hydroxysteroid 3-dehydrogenase: HSD17B7.
Estriol <=> 16alpha-Hydroxyestrone. Estriol + NADP+ <=> 16alpha-Hydroxyestrone + NADPH + H+ (R04682, EC 1.1.1.62). Catalysed by 17beta-estradiol 17-dehydrogenase: HSD17B1; 17beta-estradiol 17-dehydrogenase / very-long-chain 3-oxoacyl-CoA reductase: HSD17B12; 17beta-estradiol 17-dehydrogenase / 3alpha(17beta)-hydroxysteroid dehydrogenase (NAD+): HSD17B2; 17beta-estradiol 17-dehydrogenase / 3beta-hydroxysteroid 3-dehydrogenase: HSD17B7.
Estrone <=> Estradiol-17beta. Estradiol-17beta + NADP+ <=> Estrone + NADPH + H+ (R02353, EC 1.1.1.62). Catalysed by 17beta-estradiol 17-dehydrogenase: HSD17B1; 17beta-estradiol 17-dehydrogenase / very-long-chain 3-oxoacyl-CoA reductase: HSD17B12; 17beta-estradiol 17-dehydrogenase / 3alpha(17beta)-hydroxysteroid dehydrogenase (NAD+): HSD17B2; 17beta-estradiol 17-dehydrogenase / 3beta-hydroxysteroid 3-dehydrogenase: HSD17B7.
Estrone <=> 16alpha-Hydroxyestrone. Estrone + H+ + Oxygen + NADPH <=> 16alpha-Hydroxyestrone + NADP+ + H2O (R02356, EC 1.14.14.1). Catalysed by cytochrome P450 family 3 subfamily A: 103817855.
Thymine <=> Thymidine. Thymidine + Orthophosphate <=> Thymine + 2-Deoxy-D-ribose 1-phosphate (R01570, EC 2.4.2.4). Catalysed by thymidine phosphorylase: TYMP (103825416).
Thymidine <=> dTMP. ATP + Thymidine <=> ADP + dTMP (R01567, EC 2.7.1.21). Catalysed by thymidine kinase: TK1 (103819737), TK2 (103821136).
dTMP <=> dTDP. dTDP + H2O <=> dTMP + Orthophosphate (R02092, EC 3.6.1.5). Catalysed by apyrase: ENTPD3, ENTPD1, 103819192, 108962491, ENTPD8.
dTDP <=> dTTP. dTTP + H2O <=> dTDP + Orthophosphate (R02095, EC 3.6.1.5). Catalysed by apyrase: ENTPD3, ENTPD1, 103819192, 108962491, ENTPD8.
dTTP <=> dTMP. dTTP + H2O <=> dTMP + Diphosphate (R11323, EC 3.6.1.9, 3.6.1.-). Catalysed by ectonucleotide pyrophosphatase/phosphodiesterase family member 1/3: ENPP1, ENPP3; putative bifunctional nucleoside triphosphate pyrophosphatase / methyltransferase: ASMTL.
